Pathway: Metabolic pathways - Paenibacillus tritici (part 3 of 7)
KEGG pathway ptri01100
Organism: Paenibacillus tritici (Prokaryotes > Bacteria > Bacilli > Paenibacillus)
Genes are placed on KEGG's reference pathway by orthology. The organism may not use every step.

Galactose degradation, Leloir pathway, galactose => alpha-D-glucose-1P (module M00632, complete in this genome)
Step 4: UDP-alpha-D-galactose <=> UDP-glucose. UDP-glucose <=> UDP-alpha-D-galactose (R00291, EC 5.1.3.2). Catalysed by UDP-glucose 4-epimerase: galE (KDC22_08540).

Leucine biosynthesis, 2-oxoisovalerate => 2-oxoisocaproate (module M00432, complete in this genome)
Step 1: 3-Methyl-2-oxobutanoic acid + Acetyl-CoA <=> alpha-Isopropylmalate. alpha-Isopropylmalate + CoA <=> Acetyl-CoA + 3-Methyl-2-oxobutanoic acid + H2O (R01213, EC 2.3.3.13). Catalysed by 2-isopropylmalate synthase: KDC22_05230, KDC22_06570, cimA (KDC22_11245).
Step 2: alpha-Isopropylmalate => (2R,3S)-3-Isopropylmalate. alpha-Isopropylmalate <=> 2-Isopropylmaleate + H2O (R03968, EC 4.2.1.33). Catalysed by 3-isopropylmalate/(R)-2-methylmalate dehydratase large subunit: leuC (KDC22_20620); 3-isopropylmalate/(R)-2-methylmalate dehydratase small subunit: leuD (KDC22_20615). Then: (2R,3S)-3-Isopropylmalate <=> 2-Isopropylmaleate + H2O (R04001, EC 4.2.1.33). Catalysed by 3-isopropylmalate/(R)-2-methylmalate dehydratase large subunit: leuC; 3-isopropylmalate/(R)-2-methylmalate dehydratase small subunit: leuD.
Step 3: (2R,3S)-3-Isopropylmalate <=> 4-Methyl-2-oxopentanoate. (2R,3S)-3-Isopropylmalate + NAD+ <=> (2S)-2-Isopropyl-3-oxosuccinate + NADH + H+ (R04426, EC 1.1.1.85). Catalysed by 3-isopropylmalate dehydrogenase: leuB (KDC22_06615). Then: 4-Methyl-2-oxopentanoate + CO2 <=> (2S)-2-Isopropyl-3-oxosuccinate (R01652). Non-enzymatic.

Fatty acid biosynthesis, initiation (module M00082, complete in this genome)
Step 1: Acetyl-CoA <=> Malonyl-CoA. ATP + Acetyl-CoA + HCO3- <=> ADP + Orthophosphate + Malonyl-CoA (R00742, EC 6.4.1.2). Catalysed by acetyl-CoA carboxylase, biotin carboxylase subunit: accC (KDC22_21705); acetyl-CoA carboxylase carboxyl transferase subunit alpha: KDC22_09975; acetyl-CoA carboxylase carboxyl transferase subunit beta: KDC22_09970; acetyl-CoA carboxylase biotin carboxyl carrier protein: accB (KDC22_21710).
Step 2: Malonyl-CoA <=> Malonyl-[acyl-carrier protein]. Malonyl-CoA + Acyl-carrier protein <=> CoA + Malonyl-[acyl-carrier protein] (R01626, EC 2.3.1.39). Catalysed by [acyl-carrier-protein] S-malonyltransferase: fabD (KDC22_15255), KDC22_17295.
Step 3: From the substrate of step 1: Acetyl-CoA <=> Acetyl-[acyl-carrier protein]. Reaction R01624. No gene is listed for this step.
Step 4: Acetyl-[acyl-carrier protein] + Malonyl-[acyl-carrier protein] <=> Acetoacetyl-[acp]. Reaction R04355 (KDC22_04955, KDC22_05730, fabF), as in step 1 of module M00083.
  Alternative to steps 3-4: Acetyl-CoA + Malonyl-[acyl-carrier protein] <=> Acetoacetyl-[acp]. Acetyl-CoA + Malonyl-[acyl-carrier protein] <=> Acetoacetyl-[acp] + CoA + CO2 (R10707, EC 2.3.1.180). Catalysed by 3-oxoacyl-[acyl-carrier-protein] synthase III: KDC22_12815, KDC22_15250, KDC22_17475, KDC22_21100, KDC22_27880.

dTDP-L-Rha biosynthesis, Glc-1P => dTDP-L-Rha (module M00793, complete in this genome)
Step 1: D-Glucose 1-phosphate <=> dTDP-glucose. dTTP + D-Glucose 1-phosphate <=> Diphosphate + dTDP-glucose (R02328, EC 2.7.7.24). Catalysed by glucose-1-phosphate thymidylyltransferase: KDC22_11700, KDC22_27275, rfbA (KDC22_30140), KDC22_32030.
Step 2: dTDP-glucose <=> dTDP-4-oxo-6-deoxy-D-glucose. dTDP-glucose <=> dTDP-4-oxo-6-deoxy-D-glucose + H2O (R06513, EC 4.2.1.46). Catalysed by dTDP-glucose 4,6-dehydratase: KDC22_03470, rfbB (KDC22_26705), rfbB (KDC22_30045).
Step 3: dTDP-4-oxo-6-deoxy-D-glucose <=> dTDP-4-dehydro-beta-L-rhamnose (R06514, EC 5.1.3.13). Catalysed by dTDP-4-dehydrorhamnose 3,5-epimerase: rfbC (KDC22_30145).
Step 4: dTDP-4-dehydro-beta-L-rhamnose <=> dTDP-L-rhamnose. dTDP-L-rhamnose + NADP+ <=> dTDP-4-dehydro-beta-L-rhamnose + NADPH + H+ (R02777, EC 1.1.1.133). Catalysed by dTDP-4-dehydrorhamnose reductase: KDC22_27190, rfbD (KDC22_30040).

Glycogen biosynthesis, glucose-1P => glycogen/starch (module M00854, complete in this genome)
Step 1: D-Glucose 1-phosphate <=> UDP-glucose. UTP + D-Glucose 1-phosphate <=> Diphosphate + UDP-glucose (R00289, EC 2.7.7.9). Catalysed by UTP--glucose-1-phosphate uridylyltransferase: galU (KDC22_04835), galU (KDC22_30125).
Step 2: UDP-glucose <=> Amylose. Reaction R00292. No gene is listed for this step.
Step 3: From the substrate of step 1: D-Glucose 1-phosphate <=> ADP-glucose. ATP + D-Glucose 1-phosphate <=> Diphosphate + ADP-glucose (R00948, EC 2.7.7.27). Catalysed by glucose-1-phosphate adenylyltransferase: KDC22_02905, glgD (KDC22_02910), KDC22_18365.
Step 4: ADP-glucose <=> Amylose. ADP-glucose + Amylose <=> ADP + Amylose (R02421, EC 2.4.1.21). Catalysed by starch synthase: glgA (KDC22_18355).
Step 5: Amylose <=> Starch (R02110, EC 2.4.1.18). Catalysed by 1,4-alpha-glucan branching enzyme: glgB (KDC22_18360).

Lipoic acid biosynthesis, plants and bacteria, octanoyl-ACP => dihydrolipoyl-E2/H (module M00881, complete in this genome)
Step 1: Octanoyl-[acp] <=> [Lipoyl-carrier protein E2]-N6-octanoyl-L-lysine. Octanoyl-[acp] + Lipoyl-carrier protein E2 <=> [Lipoyl-carrier protein E2]-N6-octanoyl-L-lysine + Acyl-carrier protein (R12427, EC 2.3.1.181). Catalysed by lipoyl(octanoyl) transferase: lipB (KDC22_21520).
Step 2: [Lipoyl-carrier protein E2]-N6-octanoyl-L-lysine <=> Enzyme N6-(dihydrolipoyl)lysine. [Lipoyl-carrier protein E2]-N6-octanoyl-L-lysine + [Fe-S] cluster scaffold protein carrying a [4Fe-4S]2+ cluster + 2 S-Adenosyl-L-methionine + 2 Reduced [2Fe-2S] ferredoxin + 8 H+ <=> Enzyme N6-(dihydrolipoyl)lysine + [Fe-S] cluster scaffold protein + 2 Hydrogen sulfide + 4 Fe2+ + 2 L-Methionine + 2 5'-Deoxyadenosine + 2 Oxidized [2Fe-2S] ferredoxin (R12423, EC 2.8.1.8). Catalysed by lipoyl synthase: lipA (KDC22_27770).
Step 3: From the substrate of step 1: Octanoyl-[acp] <=> [Glycine cleavage system H]-N6-octanoyl-L-lysine. Octanoyl-[acp] + Glycine cleavage system H <=> [Glycine cleavage system H]-N6-octanoyl-L-lysine + Acyl-carrier protein (R12428, EC 2.3.1.181). Catalysed by lipoyl(octanoyl) transferase: lipB.
Step 4: [Glycine cleavage system H]-N6-octanoyl-L-lysine <=> Dihydrolipoylprotein. [Glycine cleavage system H]-N6-octanoyl-L-lysine + [Fe-S] cluster scaffold protein carrying a [4Fe-4S]2+ cluster + 2 S-Adenosyl-L-methionine + 2 Reduced [2Fe-2S] ferredoxin + 8 H+ <=> Dihydrolipoylprotein + [Fe-S] cluster scaffold protein + 2 Hydrogen sulfide + 4 Fe2+ + 2 L-Methionine + 2 5'-Deoxyadenosine + 2 Oxidized [2Fe-2S] ferredoxin (R12424, EC 2.8.1.8). Catalysed by lipoyl synthase: lipA.

Thiamine salvage pathway, HMP/HET => TMP (module M00899, complete in this genome)
Step 1: 5-(2-Hydroxyethyl)-4-methylthiazole <=> 4-Methyl-5-(2-phosphooxyethyl)thiazole. ATP + 5-(2-Hydroxyethyl)-4-methylthiazole <=> ADP + 4-Methyl-5-(2-phosphooxyethyl)thiazole (R04448, EC 2.7.1.50). Catalysed by hydroxyethylthiazole kinase: thiM (KDC22_14200).
Step 2: New starting compound: 4-Amino-5-hydroxymethyl-2-methylpyrimidine <=> 4-Amino-2-methyl-5-(phosphooxymethyl)pyrimidine. ATP + 4-Amino-5-hydroxymethyl-2-methylpyrimidine <=> ADP + 4-Amino-2-methyl-5-(phosphooxymethyl)pyrimidine (R03471, EC 2.7.1.49). Catalysed by hydroxymethylpyrimidine/phosphomethylpyrimidine kinase: thiD (KDC22_14195).
Step 3: 4-Amino-2-methyl-5-(phosphooxymethyl)pyrimidine <=> 4-Amino-5-hydroxymethyl-2-methylpyrimidine diphosphate. ATP + 4-Amino-2-methyl-5-(phosphooxymethyl)pyrimidine <=> ADP + 4-Amino-5-hydroxymethyl-2-methylpyrimidine diphosphate (R04509, EC 2.7.4.7). Catalysed by hydroxymethylpyrimidine/phosphomethylpyrimidine kinase: thiD.
Step 4: 4-Amino-5-hydroxymethyl-2-methylpyrimidine diphosphate + 4-Methyl-5-(2-phosphooxyethyl)thiazole <=> Thiamin monophosphate. 4-Amino-5-hydroxymethyl-2-methylpyrimidine diphosphate + 4-Methyl-5-(2-phosphooxyethyl)thiazole <=> Diphosphate + Thiamin monophosphate (R03223, EC 2.5.1.3). Catalysed by thiamine-phosphate pyrophosphorylase: KDC22_14190.

Serine biosynthesis, glycerate-3P => serine (module M00020, complete in this genome)
Step 1: 3-Phospho-D-glycerate <=> 3-Phosphonooxypyruvate. 3-Phospho-D-glycerate + NAD+ <=> 3-Phosphonooxypyruvate + NADH + H+ (R01513, EC 1.1.1.95). Catalysed by D-3-phosphoglycerate dehydrogenase / 2-oxoglutarate reductase: serA (KDC22_21065).
Step 2: 3-Phosphonooxypyruvate <=> O-Phospho-L-serine. O-Phospho-L-serine + 2-Oxoglutarate <=> 3-Phosphonooxypyruvate + L-Glutamate (R04173, EC 2.6.1.52). Catalysed by phosphoserine aminotransferase: serC (KDC22_09075).
Step 3: O-Phospho-L-serine <=> L-Serine. O-Phospho-L-serine + H2O <=> L-Serine + Orthophosphate (R00582, EC 3.1.3.3). Catalysed by phosphoserine phosphatase: KDC22_18560.

C10-C20 isoprenoid biosynthesis, bacteria (module M00364, complete in this genome)
Step 1: Dimethylallyl diphosphate + Isopentenyl diphosphate <=> Geranyl diphosphate. Dimethylallyl diphosphate + Isopentenyl diphosphate <=> Diphosphate + Geranyl diphosphate (R01658, EC 2.5.1.1). Catalysed by geranylgeranyl diphosphate synthase, type II: KDC22_21660.
Step 2: Geranyl diphosphate + Isopentenyl diphosphate <=> trans,trans-Farnesyl diphosphate. Geranyl diphosphate + Isopentenyl diphosphate <=> Diphosphate + trans,trans-Farnesyl diphosphate (R02003, EC 2.5.1.10). Catalysed by geranylgeranyl diphosphate synthase, type II: KDC22_21660.
Step 3: trans,trans-Farnesyl diphosphate + Isopentenyl diphosphate <=> Geranylgeranyl diphosphate. trans,trans-Farnesyl diphosphate + Isopentenyl diphosphate <=> Diphosphate + Geranylgeranyl diphosphate (R02061, EC 2.5.1.29). Catalysed by geranylgeranyl diphosphate synthase, type II: KDC22_21660.

Proline biosynthesis, glutamate => proline (module M00015, complete in this genome)
Step 1: L-Glutamate <=> L-Glutamyl 5-phosphate. ATP + L-Glutamate <=> ADP + L-Glutamyl 5-phosphate (R00239, EC 2.7.2.11). Catalysed by glutamate 5-kinase: KDC22_20635.
Step 2: L-Glutamyl 5-phosphate <=> L-Glutamate 5-semialdehyde. L-Glutamate 5-semialdehyde + Orthophosphate + NADP+ <=> L-Glutamyl 5-phosphate + NADPH + H+ (R03313, EC 1.2.1.41). Catalysed by glutamate-5-semialdehyde dehydrogenase: KDC22_20640.
Step 3: L-Glutamate 5-semialdehyde <=> (S)-1-Pyrroline-5-carboxylate. L-Glutamate 5-semialdehyde <=> (S)-1-Pyrroline-5-carboxylate + H2O (R03314). Non-enzymatic.
Step 4: (S)-1-Pyrroline-5-carboxylate <=> L-Proline. L-Proline + NADP+ <=> (S)-1-Pyrroline-5-carboxylate + NADPH + H+ (R01251, EC 1.5.1.2). Catalysed by pyrroline-5-carboxylate reductase: proC (KDC22_20645), proC (KDC22_27535).

Pyruvate oxidation, pyruvate => acetyl-CoA (module M00307, complete in this genome)
Step 1: Pyruvate + Thiamin diphosphate => 2-(alpha-Hydroxyethyl)thiamine diphosphate. Pyruvate + Thiamin diphosphate <=> 2-(alpha-Hydroxyethyl)thiamine diphosphate + CO2 (R00014, EC 1.2.4.1, 2.2.1.6). Catalysed by pyruvate dehydrogenase E1 component subunit alpha: pdhA (KDC22_18465); pyruvate dehydrogenase E1 component subunit beta: KDC22_18460; acetolactate synthase I/II/III large subunit: ilvB, KDC22_21085, KDC22_30065; acetolactate synthase I/III small subunit: ilvN.
Step 2: 2-(alpha-Hydroxyethyl)thiamine diphosphate + Enzyme N6-(lipoyl)lysine <=> [Dihydrolipoyllysine-residue acetyltransferase] S-acetyldihydrolipoyllysine + Thiamin diphosphate (R03270, EC 1.2.4.1). Catalysed by pyruvate dehydrogenase E1 component subunit alpha: pdhA; pyruvate dehydrogenase E1 component subunit beta: KDC22_18460.
Step 3: [Dihydrolipoyllysine-residue acetyltransferase] S-acetyldihydrolipoyllysine => Acetyl-CoA + Enzyme N6-(dihydrolipoyl)lysine. Acetyl-CoA + Enzyme N6-(dihydrolipoyl)lysine <=> CoA + [Dihydrolipoyllysine-residue acetyltransferase] S-acetyldihydrolipoyllysine (R02569, EC 2.3.1.12). Catalysed by pyruvate dehydrogenase E2 component (dihydrolipoyllysine-residue acetyltransferase): KDC22_18455.
  Alternative to steps 1-3: Pyruvate <=> Acetyl-CoA. Pyruvate + CoA + NAD+ <=> Acetyl-CoA + CO2 + NADH + H+ (R00209, EC 1.2.1.104). Catalysed by pyruvate dehydrogenase E1 component subunit alpha: pdhA; pyruvate dehydrogenase E1 component subunit beta: KDC22_18460; dihydrolipoyl dehydrogenase: lpdA; pyruvate dehydrogenase E2 component (dihydrolipoyllysine-residue acetyltransferase): KDC22_18455. Alternatively: 2 Reduced ferredoxin + Acetyl-CoA + CO2 + 2 H+ <=> 2 Oxidized ferredoxin + Pyruvate + CoA (R01196, EC 1.2.7.1). Catalysed by pyruvate ferredoxin oxidoreductase alpha subunit: KDC22_18855; pyruvate ferredoxin oxidoreductase gamma subunit: KDC22_18860.
Step 4: Enzyme N6-(dihydrolipoyl)lysine <=> Enzyme N6-(lipoyl)lysine. Reaction R07618 (lpdA), as in step 6 of module M00009.

Phosphatidylethanolamine (PE) biosynthesis, PA => PS => PE (module M00093, complete in this genome)
Step 1: Phosphatidate <=> CDP-diacylglycerol. CTP + Phosphatidate <=> Diphosphate + CDP-diacylglycerol (R01799, EC 2.7.7.41). Catalysed by phosphatidate cytidylyltransferase: KDC22_19365, KDC22_31960.
Step 2: CDP-diacylglycerol <=> Phosphatidylserine. CDP-diacylglycerol + L-Serine <=> CMP + Phosphatidylserine (R01800, EC 2.7.8.8). Catalysed by CDP-diacylglycerol---serine O-phosphatidyltransferase: pssA (KDC22_16120), pssA (KDC22_29915).
Step 3: Phosphatidylserine <=> Phosphatidylethanolamine. Phosphatidylserine <=> Phosphatidylethanolamine + CO2 (R02055, EC 4.1.1.65). Catalysed by phosphatidylserine decarboxylase: psd (KDC22_27305).

Arginine biosynthesis, ornithine => arginine (module M00844, complete in this genome)
Step 1: Carbamoyl phosphate + L-Ornithine <=> L-Citrulline. Carbamoyl phosphate + L-Ornithine <=> Orthophosphate + L-Citrulline (R01398, EC 2.1.3.3). Catalysed by ornithine carbamoyltransferase: argF (KDC22_30385).
Step 2: L-Citrulline + L-Aspartate <=> N-(L-Arginino)succinate. ATP + L-Citrulline + L-Aspartate <=> AMP + Diphosphate + N-(L-Arginino)succinate (R01954, EC 6.3.4.5). Catalysed by argininosuccinate synthase: KDC22_30380.
Step 3: N-(L-Arginino)succinate <=> L-Arginine + Fumarate. N-(L-Arginino)succinate <=> Fumarate + L-Arginine (R01086, EC 4.3.2.1). Catalysed by argininosuccinate lyase: argH (KDC22_30375).

Staphylopine biosynthesis, L-histidine => staphylopine (module M00949, complete in this genome)
Step 1: L-Histidine <=> D-Histidine (R12313, EC 5.1.1.24). Catalysed by histidine racemase: KDC22_17085.
Step 2: D-Histidine <=> (2S)-2-Amino-4-{[(1R)-1-carboxy-2-(1H-imidazol-4-yl)ethyl]amino}butanoate. S-Adenosyl-L-methionine + D-Histidine <=> (2S)-2-Amino-4-{[(1R)-1-carboxy-2-(1H-imidazol-4-yl)ethyl]amino}butanoate + 5'-Methylthioadenosine (R12341, EC 2.5.1.152). Catalysed by histidine 2-aminobutanoyltransferase: KDC22_17090.
Step 3: (2S)-2-Amino-4-{[(1R)-1-carboxy-2-(1H-imidazol-4-yl)ethyl]amino}butanoate <=> Staphylopine. Staphylopine + NADP+ + H2O <=> (2S)-2-Amino-4-{[(1R)-1-carboxy-2-(1H-imidazol-4-yl)ethyl]amino}butanoate + Pyruvate + NADPH + H+ (R12237, EC 1.5.1.52). Catalysed by staphylopine/pseudopaline/yersinopine dehydrogenase: KDC22_17095.

Cysteine biosynthesis, serine => cysteine (module M00021, complete in this genome)
Step 1: L-Serine <=> O-Acetyl-L-serine. L-Serine + Acetyl-CoA <=> O-Acetyl-L-serine + CoA (R00586, EC 2.3.1.30). Catalysed by serine O-acetyltransferase: cysE (KDC22_29885).
Step 2: O-Acetyl-L-serine + Hydrogen sulfide <=> L-Cysteine. O-Acetyl-L-serine + Hydrogen sulfide <=> L-Cysteine + Acetate (R00897, EC 2.5.1.47). Catalysed by cysteine synthase: cysK (KDC22_00325), cysK (KDC22_13000).

Phosphate acetyltransferase-acetate kinase pathway, acetyl-CoA => acetate (module M00579, complete in this genome)
Step 1: Acetyl-CoA <=> Acetyl phosphate. Acetyl-CoA + Orthophosphate <=> CoA + Acetyl phosphate (R00230, EC 2.3.1.8). Catalysed by putative phosphotransacetylase: KDC22_19130.
Step 2: Acetyl phosphate <=> Acetate. ATP + Acetate <=> ADP + Acetyl phosphate (R00315, EC 2.7.2.1). Catalysed by acetate kinase: KDC22_20665.

UDP-ManNAcA biosynthesis, UDP-GlcNAc => UDP-ManNAcA (module M01014, complete in this genome)
Step 1: UDP-N-acetyl-alpha-D-glucosamine <=> UDP-N-acetyl-D-mannosamine (R00420, EC 5.1.3.14). Catalysed by UDP-N-acetylglucosamine 2-epimerase (non-hydrolysing): wecB (KDC22_27200), wecB (KDC22_30750).
Step 2: UDP-N-acetyl-D-mannosamine <=> UDP-N-acetyl-D-mannosaminouronate. UDP-N-acetyl-D-mannosamine + 2 NAD+ + H2O <=> UDP-N-acetyl-D-mannosaminouronate + 2 NADH + 2 H+ (R03317, EC 1.1.1.336). Catalysed by UDP-N-acetyl-D-mannosaminuronic acid dehydrogenase: KDC22_26710.

Cobalamin biosynthesis, anaerobic, uroporphyrinogen III => sirohydrochlorin => cobyrinate a,c-diamide (module M00924, partly present)
Step 1: Uroporphyrinogen III <=> Precorrin 2. 2 S-Adenosyl-L-methionine + Uroporphyrinogen III <=> 2 S-Adenosyl-L-homocysteine + Precorrin 2 (R03194, EC 2.1.1.107). Catalysed by uroporphyrin-III C-methyltransferase: cobA (KDC22_15990); uroporphyrinogen III methyltransferase / synthase: cobA (KDC22_26335).
Step 2: Precorrin 2 <=> Sirohydrochlorin. Precorrin 2 + NAD+ <=> Sirohydrochlorin + NADH + H+ (R03947, EC 1.3.1.76). Catalysed by precorrin-2 dehydrogenase: KDC22_26345.
Step 3: Sirohydrochlorin <=> Cobalt-sirohydrochlorin. Sirohydrochlorin + Cobalt ion <=> Cobalt-sirohydrochlorin + 2 H+ (R05807, EC 4.99.1.3). Catalysed by sirohydrochlorin cobaltochelatase: KDC22_08890.
Step 4: Cobalt-sirohydrochlorin <=> Cobalt-factor III. Cobalt-sirohydrochlorin + S-Adenosyl-L-methionine <=> Cobalt-factor III + S-Adenosyl-L-homocysteine (R05808, EC 2.1.1.151). Catalysed by precorrin-2/cobalt-factor-2 C20-methyltransferase: cobI (KDC22_08915).
Step 5: Cobalt-factor III <=> Cobalt-precorrin 4. Reaction R11580. No gene is listed for this step.
Step 6: Cobalt-precorrin 4 <=> Cobalt-precorrin 5A. Cobalt-precorrin 4 + S-Adenosyl-L-methionine <=> Cobalt-precorrin 5A + S-Adenosyl-L-homocysteine (R05810, EC 2.1.1.271). Catalysed by precorrin-4/cobalt-precorrin-4 C11-methyltransferase: cobM (KDC22_08920).
Step 7: Cobalt-precorrin 5A <=> Cobalt-precorrin 5B. Cobalt-precorrin 5A + H2O <=> Cobalt-precorrin 5B + Acetaldehyde (R07772, EC 3.7.1.12). Catalysed by cobalt-precorrin 5A hydrolase: KDC22_08925.
Step 8: Cobalt-precorrin 5B <=> Cobalt-precorrin 6. Cobalt-precorrin 5B + S-Adenosyl-L-methionine <=> Cobalt-precorrin 6 + S-Adenosyl-L-homocysteine (R07773, EC 2.1.1.195). Catalysed by cobalt-precorrin-5B (C1)-methyltransferase: KDC22_08905.
Step 9: Cobalt-precorrin 6 <=> Cobalt-dihydro-precorrin 6. Cobalt-precorrin 6 + NADH + H+ <=> Cobalt-dihydro-precorrin 6 + NAD+ (R05812, EC 1.3.1.106). Catalysed by precorrin-6A/cobalt-precorrin-6A reductase: cobK (KDC22_08895).
Step 10: Cobalt-dihydro-precorrin 6 <=> Cobalt-precorrin 7. Cobalt-dihydro-precorrin 6 + S-Adenosyl-L-methionine <=> Cobalt-precorrin 7 + S-Adenosyl-L-homocysteine + CO2 (R07774, EC 2.1.1.196). Catalysed by precorrin-6B C5,15-methyltransferase / cobalt-precorrin-6B C5,C15-methyltransferase: cbiE (KDC22_08910).
Step 11: Cobalt-precorrin 7 <=> Cobalt-precorrin 8. Cobalt-precorrin 7 + S-Adenosyl-L-methionine <=> Cobalt-precorrin 8 + S-Adenosyl-L-homocysteine (R07775, EC 2.1.1.289). Catalysed by precorrin-6B C5,15-methyltransferase / cobalt-precorrin-6B C5,C15-methyltransferase: cbiE.
Step 12: Cobalt-precorrin 8 <=> Cobyrinate (R05814, EC 5.4.99.60). Catalysed by precorrin-8X/cobalt-precorrin-8 methylmutase: KDC22_08900.
Step 13: Cobyrinate <=> Cob(II)yrinate a,c diamide. Cobyrinate + 2 L-Glutamine + 2 ATP + 2 H2O <=> Cob(II)yrinate a,c diamide + 2 L-Glutamate + 2 ADP + 2 Orthophosphate (R05815, EC 6.3.5.11). Catalysed by cobyrinic acid a,c-diamide synthase: KDC22_08930.

Reductive pentose phosphate cycle (Calvin cycle) (module M00165, partly present)
Step 1: CO2 + D-Ribulose 1,5-bisphosphate <=> 3-Phospho-D-glycerate. Reaction R00024. No gene is listed for this step.
Step 2: 3-Phospho-D-glycerate <=> 3-Phospho-D-glyceroyl phosphate. Reaction R01512 (KDC22_00905), as in step 7 of module M00001.
Step 3: 3-Phospho-D-glyceroyl phosphate <=> D-Glyceraldehyde 3-phosphate. Reaction R01061 (gap), as in step 6 of module M00001.
Step 4: D-Glyceraldehyde 3-phosphate <=> Glycerone phosphate. Reaction R01015 (tpiA), as in step 5 of module M00001.
Step 5: D-Glyceraldehyde 3-phosphate + Glycerone phosphate <=> D-Fructose 1,6-bisphosphate. Reaction R01068 (KDC22_10305, fba, KDC22_28485), as in step 4 of module M00001.
Step 6: D-Fructose 1,6-bisphosphate <=> D-Fructose 6-phosphate. D-Fructose 1,6-bisphosphate + H2O <=> D-Fructose 6-phosphate + Orthophosphate (R00762, EC 3.1.3.11). Catalysed by fructose-1,6-bisphosphatase II: glpX (KDC22_05380).
Step 7: D-Fructose 6-phosphate + D-Glyceraldehyde 3-phosphate <=> D-Erythrose 4-phosphate + D-Xylulose 5-phosphate. Reaction R01067 (tkt), as in step 8 of module M00004.
Step 8: D-Erythrose 4-phosphate + Glycerone phosphate <=> Sedoheptulose 1,7-bisphosphate. Sedoheptulose 1,7-bisphosphate <=> Glycerone phosphate + D-Erythrose 4-phosphate (R01829, EC 4.1.2.13). Catalysed by fructose-bisphosphate aldolase, class I: KDC22_10305; fructose-bisphosphate aldolase, class II: fba, KDC22_28485.
Step 9: From the product of step 7: D-Erythrose 4-phosphate + D-Fructose 6-phosphate <=> Sedoheptulose 7-phosphate + D-Glyceraldehyde 3-phosphate. Reaction R08575 (fsa), as in step 7 of module M00004.
Step 10: From the product of step 8: Sedoheptulose 1,7-bisphosphate <=> Sedoheptulose 7-phosphate. Reaction R01845. No gene is listed for this step.
Step 11: Sedoheptulose 7-phosphate + D-Glyceraldehyde 3-phosphate <=> D-Ribose 5-phosphate + D-Xylulose 5-phosphate. Reaction R01641 (tkt), as in step 6 of module M00004.
Step 12: D-Ribose 5-phosphate <=> D-Ribulose 5-phosphate. Reaction R01056 (rpiA), as in step 5 of module M00004.
Step 13: From the product of step 11: D-Xylulose 5-phosphate <=> D-Ribulose 5-phosphate. Reaction R01529 (KDC22_13700), as in step 4 of module M00004.
Step 14: D-Ribulose 5-phosphate <=> D-Ribulose 1,5-bisphosphate. Reaction R01523. No gene is listed for this step.

Heme biosynthesis, plants and bacteria, glutamate => heme (module M00121, partly present)
Step 1: L-Glutamate <=> L-Glutamyl-tRNA(Glu). tRNA(Glu) + L-Glutamate + ATP <=> L-Glutamyl-tRNA(Glu) + Diphosphate + AMP (R05578, EC 6.1.1.24). Catalysed by nondiscriminating glutamyl-tRNA synthetase: KDC22_29890.
Step 2: L-Glutamyl-tRNA(Glu) <=> (S)-4-Amino-5-oxopentanoate. Reaction R04109. No gene is listed for this step.
Step 3: (S)-4-Amino-5-oxopentanoate <=> 5-Aminolevulinate. 5-Aminolevulinate <=> (S)-4-Amino-5-oxopentanoate (R02272, EC 5.4.3.8). Catalysed by glutamate-1-semialdehyde 2,1-aminomutase: KDC22_03105, hemL (KDC22_26325).
Step 4: 5-Aminolevulinate <=> Porphobilinogen. 2 5-Aminolevulinate <=> Porphobilinogen + 2 H2O (R00036, EC 4.2.1.24). Catalysed by porphobilinogen synthase: hemB (KDC22_26330).
Step 5: Porphobilinogen <=> Hydroxymethylbilane. 4 Porphobilinogen + H2O <=> Hydroxymethylbilane + 4 Ammonia (R00084, EC 2.5.1.61). Catalysed by hydroxymethylbilane synthase: hemC (KDC22_26340).
Step 6: Hydroxymethylbilane <=> Uroporphyrinogen III. Hydroxymethylbilane <=> Uroporphyrinogen III + H2O (R03165, EC 4.2.1.75). Catalysed by uroporphyrinogen-III synthase: KDC22_31060; uroporphyrinogen III methyltransferase / synthase: cobA.
Step 7: Uroporphyrinogen III <=> Coproporphyrinogen III. Uroporphyrinogen III <=> Coproporphyrinogen III + 4 CO2 (R03197, EC 4.1.1.37). Catalysed by uroporphyrinogen decarboxylase: hemE (KDC22_11040).
Step 8: Coproporphyrinogen III <=> Protoporphyrinogen IX. Coproporphyrinogen III + 2 S-Adenosyl-L-methionine <=> Protoporphyrinogen IX + 2 CO2 + 2 L-Methionine + 2 5'-Deoxyadenosine (R06895, EC 1.3.98.3). Catalysed by oxygen-independent coproporphyrinogen III oxidase: KDC22_05425.
Step 9: Protoporphyrinogen IX <=> Protoporphyrin. Protoporphyrinogen IX + 3 Oxygen <=> Protoporphyrin + 3 Hydrogen peroxide (R03222, EC 1.3.3.4). Catalysed by protoporphyrinogen/coproporphyrinogen III oxidase: hemG (KDC22_11050). Alternatively: Protoporphyrinogen IX + 3 Quinone <=> Protoporphyrin + 3 Hydroquinone (R09489, EC 1.3.5.3). Catalysed by menaquinone-dependent protoporphyrinogen oxidase: KDC22_18225.
Step 10: Protoporphyrin <=> Heme. Protoporphyrin + Fe2+ <=> Heme + 2 H+ (R00310, EC 4.98.1.1). Catalysed by protoporphyrin/coproporphyrin ferrochelatase: hemH (KDC22_06795), KDC22_11045.

Lysine biosynthesis, succinyl-DAP pathway, aspartate => lysine (module M00016, partly present)
Step 1: L-Aspartate <=> 4-Phospho-L-aspartate. Reaction R00480 (dapG, KDC22_21765), as in step 1 of module M00017.
Step 2: 4-Phospho-L-aspartate <=> L-Aspartate 4-semialdehyde. Reaction R02291 (asd), as in step 2 of module M00017.
Step 3: L-Aspartate 4-semialdehyde <=> (2S,4S)-4-Hydroxy-2,3,4,5-tetrahydrodipicolinate. Reaction R10147 (dapA, KDC22_28015), as in step 3 of module M00527.
Step 4: (2S,4S)-4-Hydroxy-2,3,4,5-tetrahydrodipicolinate <=> 2,3,4,5-Tetrahydrodipicolinate. Reaction R04198 (KDC22_20755), as in step 4 of module M00527. Alternatively: Reaction R04199 (KDC22_20755), as in step 4 of module M00527.
Step 5: 2,3,4,5-Tetrahydrodipicolinate <=> N-Succinyl-2-L-amino-6-oxoheptanedioate. Reaction R04365. No gene is listed for this step.
Step 6: N-Succinyl-2-L-amino-6-oxoheptanedioate <=> N-Succinyl-LL-2,6-diaminoheptanedioate. N-Succinyl-LL-2,6-diaminoheptanedioate + 2-Oxoglutarate <=> N-Succinyl-2-L-amino-6-oxoheptanedioate + L-Glutamate (R04475, EC 2.6.1.17). Catalysed by acetylornithine/N-succinyldiaminopimelate aminotransferase: KDC22_30390.
Step 7: N-Succinyl-LL-2,6-diaminoheptanedioate <=> LL-2,6-Diaminoheptanedioate. N-Succinyl-LL-2,6-diaminoheptanedioate + H2O <=> Succinate + LL-2,6-Diaminoheptanedioate (R02734, EC 3.5.1.18). Catalysed by succinyl-diaminopimelate desuccinylase: KDC22_21400.
Step 8: LL-2,6-Diaminoheptanedioate <=> meso-2,6-Diaminoheptanedioate. Reaction R02735 (KDC22_13605), as in step 6 of module M00527.
Step 9: meso-2,6-Diaminoheptanedioate <=> L-Lysine. Reaction R00451 (KDC22_17630, lysA), as in step 7 of module M00527.

Heme biosynthesis, bacteria, glutamyl-tRNA => coproporphyrin III => heme (module M00926, partly present)
Step 1: L-Glutamyl-tRNA(Glu) <=> (S)-4-Amino-5-oxopentanoate. Reaction R04109. No gene is listed for this step.
Step 2: (S)-4-Amino-5-oxopentanoate <=> 5-Aminolevulinate. Reaction R02272 (KDC22_03105, hemL), as in step 3 of module M00121.
Step 3: 5-Aminolevulinate <=> Porphobilinogen. Reaction R00036 (hemB), as in step 4 of module M00121.
Step 4: Porphobilinogen <=> Hydroxymethylbilane. Reaction R00084 (hemC), as in step 5 of module M00121.
Step 5: Hydroxymethylbilane <=> Uroporphyrinogen III. Reaction R03165 (KDC22_31060, cobA), as in step 6 of module M00121.
Step 6: Uroporphyrinogen III <=> Coproporphyrinogen III. Reaction R03197 (hemE), as in step 7 of module M00121.
Step 7: Coproporphyrinogen III <=> Coproporphyrin III. Coproporphyrinogen III + 3 Oxygen <=> Coproporphyrin III + 3 Hydrogen peroxide (R04178, EC 1.3.3.15). Catalysed by protoporphyrinogen/coproporphyrinogen III oxidase: hemG.
Step 8: Coproporphyrin III <=> Fe-coproporphyrin III. Fe-coproporphyrin III + 2 H+ <=> Coproporphyrin III + Fe2+ (R11329, EC 4.99.1.9). Catalysed by protoporphyrin/coproporphyrin ferrochelatase: hemH, KDC22_11045.
Step 9: Fe-coproporphyrin III <=> Heme. Fe-coproporphyrin III + 2 Hydrogen peroxide <=> Heme + 2 CO2 + 4 H2O (R11522, EC 1.3.98.5). Catalysed by hydrogen peroxide-dependent heme synthase: KDC22_27480.

Thiamine biosynthesis, prokaryotes, AIR (+ DXP/tyrosine) => TMP/TPP (module M00127, partly present)
Step 1: Sulfur-carrier protein <=> Adenylyl-[sulfur-carrier protein]. Reaction R07459. No gene is listed for this step.
Step 2: Adenylyl-[sulfur-carrier protein] <=> Thiocarboxy-[sulfur-carrier protein]. [Enzyme]-S-sulfanylcysteine + Adenylyl-[sulfur-carrier protein] + Reduced acceptor <=> AMP + Thiocarboxy-[sulfur-carrier protein] + [Enzyme]-cysteine + Acceptor (R07461, EC 2.8.1.4). Catalysed by tRNA uracil 4-sulfurtransferase: thiI (KDC22_25050).
Step 3: New starting compound: L-Tyrosine <=> Iminoglycine. L-Tyrosine + S-Adenosyl-L-methionine + Reduced acceptor <=> Iminoglycine + 4-Cresol + 5'-Deoxyadenosine + L-Methionine + Acceptor (R10246, EC 4.1.99.19). Catalysed by 2-iminoacetate synthase: thiH (KDC22_10060).
Step 4: 1-Deoxy-D-xylulose 5-phosphate + Iminoglycine + Thiocarboxy-[sulfur-carrier protein] <=> 2-[(2R,5Z)-2-Carboxy-4-methylthiazol-5(2H)-ylidene]ethyl phosphate. 1-Deoxy-D-xylulose 5-phosphate + Iminoglycine + Thiocarboxy-[sulfur-carrier protein] <=> 2-[(2R,5Z)-2-Carboxy-4-methylthiazol-5(2H)-ylidene]ethyl phosphate + Sulfur-carrier protein + 2 H2O (R10247, EC 2.8.1.10). Catalysed by thiazole synthase: KDC22_10055.
Step 5: 2-[(2R,5Z)-2-Carboxy-4-methylthiazol-5(2H)-ylidene]ethyl phosphate <=> 2-(2-Carboxy-4-methylthiazol-5-yl)ethyl phosphate (R09977, EC 5.3.99.10). Catalysed by thiazole tautomerase (transcriptional regulator TenI): KDC22_10045.
Step 6: New starting compound: Aminoimidazole ribotide <=> 4-Amino-2-methyl-5-(phosphooxymethyl)pyrimidine. Aminoimidazole ribotide + S-Adenosyl-L-methionine <=> 4-Amino-2-methyl-5-(phosphooxymethyl)pyrimidine + 5'-Deoxyadenosine + L-Methionine + Formate + CO (R03472, EC 4.1.99.17). Catalysed by phosphomethylpyrimidine synthase: thiC (KDC22_00825).
Step 7: 4-Amino-2-methyl-5-(phosphooxymethyl)pyrimidine <=> 4-Amino-5-hydroxymethyl-2-methylpyrimidine diphosphate. Reaction R04509 (thiD), as in step 3 of module M00899.
Step 8: 4-Amino-5-hydroxymethyl-2-methylpyrimidine diphosphate + 2-(2-Carboxy-4-methylthiazol-5-yl)ethyl phosphate <=> Thiamin monophosphate. 4-Amino-5-hydroxymethyl-2-methylpyrimidine diphosphate + 2-(2-Carboxy-4-methylthiazol-5-yl)ethyl phosphate <=> Thiamin monophosphate + Diphosphate + CO2 (R10712, EC 2.5.1.3). Catalysed by thiamine-phosphate pyrophosphorylase: KDC22_14190.
Step 9: Thiamin monophosphate <=> Thiamin diphosphate. Reaction R00617. No gene is listed for this step.

De novo pyrimidine biosynthesis, glutamine (+ PRPP) => UMP (module M00051, partly present)
Step 1: L-Glutamine <=> Carbamoyl phosphate. 2 ATP + L-Glutamine + HCO3- + H2O <=> 2 ADP + Orthophosphate + L-Glutamate + Carbamoyl phosphate (R00575, EC 6.3.5.5). Catalysed by carbamoyl-phosphate synthase large subunit: carB (KDC22_24690); carbamoyl-phosphate synthase small subunit: carA (KDC22_24695).
Step 2: Carbamoyl phosphate <=> N-Carbamoyl-L-aspartate. Carbamoyl phosphate + L-Aspartate <=> Orthophosphate + N-Carbamoyl-L-aspartate (R01397, EC 2.1.3.2). Catalysed by aspartate carbamoyltransferase catalytic subunit: KDC22_24705.
Step 3: N-Carbamoyl-L-aspartate <=> (S)-Dihydroorotate. (S)-Dihydroorotate + H2O <=> N-Carbamoyl-L-aspartate (R01993, EC 3.5.2.3). Catalysed by dihydroorotase: KDC22_08445, KDC22_24700, KDC22_28935.
Step 4: (S)-Dihydroorotate <=> Orotate. (S)-Dihydroorotate + Quinone <=> Orotate + Hydroquinone (R01868, EC 1.3.5.2). Catalysed by dihydroorotate dehydrogenase: KDC22_11270. Alternatively: (S)-Dihydroorotate + NAD+ <=> Orotate + H+ + NADH (R01869, EC 1.3.1.14). Catalysed by dihydroorotate dehydrogenase electron transfer subunit: KDC22_18300; dihydroorotate dehydrogenase (NAD+) catalytic subunit: KDC22_18295.
Step 5: Orotate + 5-Phospho-alpha-D-ribose 1-diphosphate <=> Orotidine 5'-phosphate. Orotidine 5'-phosphate + Diphosphate <=> Orotate + 5-Phospho-alpha-D-ribose 1-diphosphate (R01870, EC 2.4.2.10). Catalysed by orotate phosphoribosyltransferase: KDC22_24680.
Step 6: Orotidine 5'-phosphate <=> UMP. Orotidine 5'-phosphate <=> UMP + CO2 (R00965, EC 4.1.1.23). Catalysed by orotidine-5'-phosphate decarboxylase: pyrF (KDC22_24685).

Cobalamin biosynthesis, aerobic, uroporphyrinogen III => precorrin 2 => cobyrinate a,c-diamide (module M00925, partly present)
Step 1: Uroporphyrinogen III <=> Precorrin 2. Reaction R03194 (cobA), as in step 1 of module M00924.
Step 2: Precorrin 2 <=> Precorrin 3A. S-Adenosyl-L-methionine + Precorrin 2 <=> S-Adenosyl-L-homocysteine + Precorrin 3A + H+ (R03948, EC 2.1.1.130). Catalysed by precorrin-2/cobalt-factor-2 C20-methyltransferase: cobI.
Step 3: Precorrin 3A <=> Precorrin 3B. Reaction R05217. No gene is listed for this step.
Step 4: Precorrin 3B <=> Precorrin 4. Reaction R05180. No gene is listed for this step.
Step 5: Precorrin 4 <=> Precorrin 5. S-Adenosyl-L-methionine + Precorrin 4 <=> S-Adenosyl-L-homocysteine + Precorrin 5 (R05181, EC 2.1.1.133). Catalysed by precorrin-4/cobalt-precorrin-4 C11-methyltransferase: cobM.
Step 6: Precorrin 5 <=> Precorrin 6X. Reaction R05219. No gene is listed for this step.
Step 7: Precorrin 6X <=> Precorrin 6Y. Precorrin 6Y + NADP+ <=> Precorrin 6X + NADPH + H+ (R05150, EC 1.3.1.54). Catalysed by precorrin-6A/cobalt-precorrin-6A reductase: cobK.
Step 8: Precorrin 6Y <=> Precorrin 8X. 2 S-Adenosyl-L-methionine + Precorrin 6Y <=> 2 S-Adenosyl-L-homocysteine + Precorrin 8X + CO2 (R05149, EC 2.1.1.132). Catalysed by precorrin-6B C5,15-methyltransferase / cobalt-precorrin-6B C5,C15-methyltransferase: cbiE.
Step 9: Precorrin 8X <=> Hydrogenobyrinate (R05177, EC 5.4.99.61). Catalysed by precorrin-8X/cobalt-precorrin-8 methylmutase: KDC22_08900.
Step 10: Hydrogenobyrinate <=> Hydrogenobyrinate a,c diamide. Hydrogenobyrinate + 2 L-Glutamine + 2 ATP + 2 H2O <=> Hydrogenobyrinate a,c diamide + 2 Orthophosphate + 2 L-Glutamate + 2 ADP (R05224, EC 6.3.5.9). Catalysed by cobyrinic acid a,c-diamide synthase: KDC22_08930.
Step 11: Hydrogenobyrinate a,c diamide <=> Cob(II)yrinate a,c diamide. Reaction R05227. No gene is listed for this step.

Tryptophan biosynthesis, chorismate => tryptophan (module M00023, partly present)
Step 1: Chorismate <=> Anthranilate. Chorismate + Ammonia <=> Anthranilate + Pyruvate + H2O (R00985, EC 4.1.3.27). Catalysed by anthranilate synthase component I: trpE (KDC22_20870). Alternatively: Chorismate + L-Glutamine <=> Anthranilate + Pyruvate + L-Glutamate (R00986, EC 4.1.3.27). Catalysed by anthranilate synthase component I: trpE.
Step 2: Anthranilate <=> N-(5-Phospho-D-ribosyl)anthranilate. N-(5-Phospho-D-ribosyl)anthranilate + Diphosphate <=> Anthranilate + 5-Phospho-alpha-D-ribose 1-diphosphate (R01073, EC 2.4.2.18). Catalysed by anthranilate phosphoribosyltransferase: KDC22_15965, trpD (KDC22_20865).
Step 3: N-(5-Phospho-D-ribosyl)anthranilate <=> 1-(2-Carboxyphenylamino)-1-deoxy-D-ribulose 5-phosphate (R03509, EC 5.3.1.24). Catalysed by phosphoribosylanthranilate isomerase: KDC22_20855.
Step 4: 1-(2-Carboxyphenylamino)-1-deoxy-D-ribulose 5-phosphate <=> Indoleglycerol phosphate. 1-(2-Carboxyphenylamino)-1-deoxy-D-ribulose 5-phosphate <=> Indoleglycerol phosphate + CO2 + H2O (R03508, EC 4.1.1.48). Catalysed by indole-3-glycerol phosphate synthase: trpC (KDC22_20860).
